Published model iRC1080: Biosynthesis of steroids
Organism: an organism that the file does not name
38 reactions and 26 genes.
The model file names no subsystems; reactions are grouped by the subsystem or pathway that their identifiers have in BiGG, VMH, KEGG or MetaCyc, so a group may be only a fragment of its pathway.

reaction | equation | compartment | EC | gene rule | PMID
4,4-dimethyl-5alpha-cholesta-8,24-dien-3beta-ol monooxygenase | 4,4-dimethyl-5alpha-cholesta-8,24-dien-3beta-ol + 2 H+ + 3 Nicotinamide adenine dinucleotide phosphate - reduced + 3 O2 <-> 4alpha-Methylzymosterol-4-carboxylate + 4 H2O + 3 Nicotinamide adenine dinucleotide phosphate | cytosol | - | CRv4_Au5.s2.g8869.t1 [CRv4_Au5_DOT_s2_DOT_g8869_DOT_t1] | -
4alpha-methylzymosterol-4-carboxylate 3-dehydrogenase (decarboxylating) | 4alpha-Methylzymosterol-4-carboxylate + Nicotinamide adenine dinucleotide phosphate -> 3-Keto-4-methylzymosterol + CO2 + Nicotinamide adenine dinucleotide phosphate - reduced | cytosol | - | CRv4_Au5.s12.g3440.t1 [CRv4_Au5_DOT_s12_DOT_g3440_DOT_t1] | -
4alpha-methylzymosterol reductase | 3-Keto-4-methylzymosterol + 2 H2O + Nicotinamide adenine dinucleotide phosphate <-> 4alpha-Methylzymosterol + H+ + Nicotinamide adenine dinucleotide phosphate - reduced + O2 | cytosol | - | - | -
4alpha-methylzymosterol demethylase | 4alpha-Methylzymosterol + 2 H+ + Nicotinamide adenine dinucleotide phosphate - reduced + 2 O2 <-> Formate + 2 H2O + Nicotinamide adenine dinucleotide phosphate + Zymosterol | cytosol | - | - | -
cycloeucalenol synthase | 2 H+ + 24-Methylenecycloartanol + Nicotinamide adenine dinucleotide phosphate - reduced + 2 O2 <-> Cycloeucalenol + Formate + 2 H2O + Nicotinamide adenine dinucleotide phosphate | cytosol | - | - | -
cycloeucalenol cycloisomerase | Cycloeucalenol <-> Obtusifoliol | cytosol | 5.5.1.9 | CRv4_Au5.s16.g6208.t1 [CRv4_Au5_DOT_s16_DOT_g6208_DOT_t1] | -
obtusifoliol,NADPH:oxygen oxidoreductase (14-methyl cleaving) | 2 H+ + 3 Nicotinamide adenine dinucleotide phosphate - reduced + 3 O2 + Obtusifoliol -> Formate + 4 H2O + 4alpha-Methyl-5alpha-ergosta-8,14,24(28)-trien-3beta-ol + 3 Nicotinamide adenine dinucleotide phosphate | cytosol | 1.14.13.70 | CRv4_Au5.s2.g8646.t1 [CRv4_Au5_DOT_s2_DOT_g8646_DOT_t1] | -
4alpha-methyl-5alpha-ergosta-8,14,24(28)-trien-3beta-ol reductase | H+ + 4alpha-Methyl-5alpha-ergosta-8,14,24(28)-trien-3beta-ol + Nicotinamide adenine dinucleotide phosphate - reduced <-> 4alpha-Methylfecosterol + Nicotinamide adenine dinucleotide phosphate | cytosol | 1.3.1.70 | CRv4_Au5.s2.g8341.t1 [CRv4_Au5_DOT_s2_DOT_g8341_DOT_t1] | -
zymosterol reductase | H+ + Nicotinamide adenine dinucleotide phosphate - reduced + Zymosterol -> Nicotinamide adenine dinucleotide phosphate + Zymostenol | cytosol | 1.3.1.72 | - | -
cycloartenol synthase | (S)-Squalene-2,3-epoxide <-> Cycloartenol | cytosol | 5.4.99.8 | CRv4_Au5.s1.g1194.t1 [CRv4_Au5_DOT_s1_DOT_g1194_DOT_t1] | -
cycloartenol 24-C-methyltransferase | S-Adenosyl-L-methionine + Cycloartenol <-> S-Adenosyl-L-homocysteine + H+ + 24-Methylenecycloartanol | cytosol | 2.1.1.142, 2.1.1.41 | CRv4_Au5.s12.g3146.t1 [CRv4_Au5_DOT_s12_DOT_g3146_DOT_t1] | -
5alpha-cholesta-7,24-dien-3beta-ol D24-reductase | 5alpha-Cholesta-7,24-dien-3beta-ol + H+ + Nicotinamide adenine dinucleotide phosphate - reduced -> Lathosterol + Nicotinamide adenine dinucleotide phosphate | cytosol | 1.3.1.72 | - | -
7-dehydrodesmosterol desaturase | 5alpha-Cholesta-7,24-dien-3beta-ol + Flavin adenine dinucleotide oxidized <-> 7-Dehydrodesmosterol + Flavin adenine dinucleotide reduced | cytosol | - | - | -
7-dehydroesmosterol reductase | 7-Dehydrodesmosterol + H+ + Nicotinamide adenine dinucleotide phosphate - reduced -> Cholesta-5,7-dien-3beta-ol + Nicotinamide adenine dinucleotide phosphate | cytosol | 1.3.1.72 | - | -
vitamin D3 synthesis (non-enzymatic, UV-light requiring) | Cholesta-5,7-dien-3beta-ol + photon (281 to 306 nm, UVB) -> Vitamin D3 | cytosol | - | - | -
calcidiol synthase | Reduced ferredoxin + O2 + Vitamin D3 <-> 25-Hydroxyvitamin D3 + Oxidized ferredoxin + H2O | cytosol | - | CRv4_Au5.s1.g1092.t1 [CRv4_Au5_DOT_s1_DOT_g1092_DOT_t1] or CRv4_Au5.s12.g2838.t1 [CRv4_Au5_DOT_s12_DOT_g2838_DOT_t1] or CRv4_Au5.s6.g13230.t1 [CRv4_Au5_DOT_s6_DOT_g13230_DOT_t1] | -
calcidiol 1-monooxygenase | 25-Hydroxyvitamin D3 + H+ + Nicotinamide adenine dinucleotide phosphate - reduced + O2 <-> Calcitriol + H2O + Nicotinamide adenine dinucleotide phosphate | cytosol | 1.14.13.13 | CRv4_Au5.s16.g6244.t1 [CRv4_Au5_DOT_s16_DOT_g6244_DOT_t1] | -
desmosterol desaturase | 7-Dehydrodesmosterol + Flavin adenine dinucleotide reduced <-> Desmosterol + Flavin adenine dinucleotide oxidized | cytosol | - | - | -
1-deoxy-D-xylulose-5-phosphate synthase | D-glyceraldehyde 3-phosphate + H+ + Pyruvate -> CO2 + 1-Deoxy-D-xylulose 5-phosphate | chloroplast | 2.2.1.7 | CRv4_Au5.s7.g14558.t1 [CRv4_Au5_DOT_s7_DOT_g14558_DOT_t1] | -
1-deoxy-D-xylulose-5-phosphate reductoisomerase | 1-Deoxy-D-xylulose 5-phosphate + H+ + Nicotinamide adenine dinucleotide phosphate - reduced <-> 2-C-Methyl-D-erythritol 4-phosphate + Nicotinamide adenine dinucleotide phosphate | chloroplast | 1.1.1.267 | CRv4_Au5.s12.g3984.t1 [CRv4_Au5_DOT_s12_DOT_g3984_DOT_t1] | -
2-C-methyl-D-erythritol 4-phosphate cytidylyltransferase | 2-C-Methyl-D-erythritol 4-phosphate + CTP <-> 4-(Cytidine 5'-diphospho)-2-C-methyl-D-erythritol + Diphosphate | chloroplast | 2.7.7.60 | CRv4_Au5.s1.g2318.t1 [CRv4_Au5_DOT_s1_DOT_g2318_DOT_t1] | -
4-(cytidine 5'-diphospho)-2-C-methyl-D-erythritol kinase | 4-(Cytidine 5'-diphospho)-2-C-methyl-D-erythritol + ATP -> ADP + H+ + 2-Phospho-4-(cytidine 5'-diphospho)-2-C-methyl-D-erythritol | chloroplast | 2.7.1.148 | CRv4_Au5.s2.g9701.t1 [CRv4_Au5_DOT_s2_DOT_g9701_DOT_t1] | -
2-C-methyl-D-erythritol 2,4-cyclodiphosphate synthase | 2-Phospho-4-(cytidine 5'-diphospho)-2-C-methyl-D-erythritol <-> 2-C-Methyl-D-erythritol 2,4-cyclodiphosphate + CMP | chloroplast | 4.6.1.12 | CRv4_Au5.s12.g3144.t1 [CRv4_Au5_DOT_s12_DOT_g3144_DOT_t1] | -
4-hydroxy-3-methylbut-2-en-1-yl diphosphate synthase | 2-C-Methyl-D-erythritol 2,4-cyclodiphosphate + Protein dithiol <-> 1-Hydroxy-2-methyl-2-butenyl 4-diphosphate + H2O + H+ + Protein disulfide | chloroplast | 1.17.4.3 | CRv4_Au5.s12.g2885.t1 [CRv4_Au5_DOT_s12_DOT_g2885_DOT_t1] | -
isopentenyl-diphosphate synthase | 1-Hydroxy-2-methyl-2-butenyl 4-diphosphate + H+ + Nicotinamide adenine dinucleotide phosphate - reduced -> H2O + Isopentenyl diphosphate + Nicotinamide adenine dinucleotide phosphate | chloroplast | 1.17.1.2 | CRv4_Au5.s8.g14922.t1 [CRv4_Au5_DOT_s8_DOT_g14922_DOT_t1] | -
farnesyl pyrophosphate synthase, chloroplast | Geranyl diphosphate + Isopentenyl diphosphate -> trans,trans-Farnesyl diphosphate + H+ + Diphosphate | chloroplast | 2.5.1.10 | CRv4_Au5.s3.g11293.t1 [CRv4_Au5_DOT_s3_DOT_g11293_DOT_t1] | -
geranyl pyrophosphate synthase, chloroplast | Dimethylallyl diphosphate + Isopentenyl diphosphate -> Geranyl diphosphate + H+ + Diphosphate | chloroplast | 2.5.1.1 | CRv4_Au5.s12.g2763.t1 [CRv4_Au5_DOT_s12_DOT_g2763_DOT_t1] | -
isopentenyl-diphosphate Delta-isomerase, chloroplast | Isopentenyl diphosphate -> Dimethylallyl diphosphate | chloroplast | 5.3.3.2 | CRv4_Au5.s44.g11901.t1 [CRv4_Au5_DOT_s44_DOT_g11901_DOT_t1] | -
dimethylallyl-diphosphate synthase | 1-Hydroxy-2-methyl-2-butenyl 4-diphosphate + H+ + Nicotinamide adenine dinucleotide phosphate - reduced -> Dimethylallyl diphosphate + H2O + Nicotinamide adenine dinucleotide phosphate | chloroplast | 1.17.1.2 | CRv4_Au5.s8.g14922.t1 [CRv4_Au5_DOT_s8_DOT_g14922_DOT_t1] | -
geranylgeranyl diphosphate reductase | Geranylgeranyl diphosphate + 3 H+ + 3 Nicotinamide adenine dinucleotide phosphate - reduced <-> 3 Nicotinamide adenine dinucleotide phosphate + Phytyl diphosphate | chloroplast | 1.3.1.83 | CRv4_Au5.s1.g1986.t1 [CRv4_Au5_DOT_s1_DOT_g1986_DOT_t1] | -
homogentisate phytyltransferase | Homogentisate + Phytyl diphosphate -> CO2 + 2-Methyl-6-phytylquinol + Diphosphate | chloroplast | 2.5.1.115 | - | -
2-methyl-6-phytylquinol methyltransferase | S-Adenosyl-L-methionine + 2-Methyl-6-phytylquinol <-> S-Adenosyl-L-homocysteine + 2,3-Dimethyl-5-phytylquinol + H+ | chloroplast | 2.1.1.295 | CRv4_Au5.s14.g5567.t1 [CRv4_Au5_DOT_s14_DOT_g5567_DOT_t1] | -
tocopherol cyclase (gamma) | 2,3-Dimethyl-5-phytylquinol -> gamma-Tocopherol | chloroplast | 5.5.1.24 | CRv4_Au5.s1.g1248.t1 [CRv4_Au5_DOT_s1_DOT_g1248_DOT_t1] | -
gamma-tocopherol methyltransferase | S-Adenosyl-L-methionine + gamma-Tocopherol -> S-Adenosyl-L-homocysteine + alpha-Tocopherol + H+ | chloroplast | 2.1.1.95 | CRv4_Au5.s9.g15342.t1 [CRv4_Au5_DOT_s9_DOT_g15342_DOT_t1] | -
tocopherol cyclase (delta) | 2-Methyl-6-phytylquinol -> delta-Tocopherol | chloroplast | 5.5.1.24 | CRv4_Au5.s1.g1248.t1 [CRv4_Au5_DOT_s1_DOT_g1248_DOT_t1] | -
delta-tocopherol methyltransferase | S-Adenosyl-L-methionine + delta-Tocopherol -> S-Adenosyl-L-homocysteine + beta-Tocopherol + H+ | chloroplast | 2.1.1.95 | CRv4_Au5.s9.g15342.t1 [CRv4_Au5_DOT_s9_DOT_g15342_DOT_t1] | -
beta-tocopherol methyltransferase | S-Adenosyl-L-methionine + beta-Tocopherol -> S-Adenosyl-L-homocysteine + alpha-Tocopherol + H+ | chloroplast | - | - | -
squalene synthase | H+ + Nicotinamide adenine dinucleotide phosphate - reduced + Presqualene diphosphate -> Nicotinamide adenine dinucleotide phosphate + Diphosphate + Squalene | cytosol | 1.3.1.96, 2.5.1.21 | CRv4_Au5.s3.g10656.t1 [CRv4_Au5_DOT_s3_DOT_g10656_DOT_t1] | -